map00020 in Lactiplantibacillus plantarum WCFS1
Subsystem of AU3 (SystemsBioinformatics/pub-data), a genome-scale metabolic model of Lactiplantibacillus plantarum WCFS1. It holds 12 reactions and 23 genes.

reaction | equation | compartment | EC | gene rule | PMID
Oxoglutarate dehydrogenase (dihydrolipoamide S-succinyltransferase) | CoA + S Succinyldihydrolipoamide C12H20NO4S2 <=> Dihydrolipoamide C8H17NOS2 + Succinyl-CoA | cytosol | 2.3.1.61 | lp_2152 | -
Pyruvate dehydrogenase (dihydrolipoamide dehydrogenase) reversible | Dihydrolipoamide C8H17NOS2 + NAD+ => H+ + NADH + Lipoamide C8H15NOS2 | cytosol | 1.8.1, 1.8.1.4 | lp_2151 | -
Pyruvate dehydrogenase (lipoamide) | H+ + Pyruvate + Lipoamide C8H15NOS2 => S-Acetyldihydrolipoamide + CO2 | cytosol | 1.2.4.1 | (lp_2151) or (lp_2153 and lp_2154) | -
Pyruvate dehydrogenase (dihydrolipoamide) reversible | S-Acetyldihydrolipoamide + CoA <=> Acetyl-CoA + Dihydrolipoamide C8H17NOS2 | cytosol | 2.3.1.12, 2.3.1.168 | lp_2152 | -
2 Oxoadipatelipoamde 2 oxidoreductase decarboxylating and acceptor succinylating | H+ + Lipoamide C8H15NOS2 + 2 Oxoadipate C6H6O5 => S-Glutaryldihydrolipoamide + CO2 | cytosol | 1.2.4.2 | lp_2152 | -
Pyruvate carboxylase | Pyruvate + ATP C10H12N5O13P3 + Bicarbonate => ADP C10H12N5O10P2 + Phosphate + H+ + Oxaloacetate | cytosol | 6.4.1.1 | (lp_1678) or (lp_2136) | -
Phosphoenolpyruvate carboxykinase | Oxaloacetate + ATP C10H12N5O13P3 => Phosphoenolpyruvate + ADP C10H12N5O10P2 + CO2 | cytosol | 4.1.1.49 | lp_3418 | -
Malate dehydrogenase | L-Malate + NAD+ <=> Oxaloacetate + NADH + H+ | cytosol | 1.1.1.299, 1.1.1.37 | (lp_0537) or (lp_1245) or (lp_1101) or (lp_2349) or (lp_0350) or (lp_3150) | -
Succinate dehydrogenase | FAD + Succinate <=> Fumarate + FADH2 | cytosol | 1.3.5.1 | (lp_2733) or (lp_0952) or (lp_0055) or (lp_2732) or (lp_3491) or (lp_1425) or (lp_1424) | -
Fumarase | H2O + Fumarate <=> L-Malate | cytosol | 4.2.1.2 | (lp_1112) or (lp_1089) or (lp_1090 and lp_1089) | -
Glycine-cleavage complex | Dihydrolipolprotein H2S2X + NAD+ => NADH + Lipoylprotein S2X + H+ | cytosol | 1.8.1.4 | lp_2151 | -
Pyruvate dehydrogenase | Pyruvate + NAD+ + CoA => Acetyl-CoA + CO2 + NADH | cytosol | 1.2.1, 1.2.1.51, 1.2.4.1 | (lp_2151 and lp_2152 and lp_2153) or (lp_2151 and lp_2152 and lp_2153 and lp_2154) | -

Genes: lp_2152, lp_1678, lp_2136, lp_2733, lp_0952, lp_0055, lp_2732, lp_3491, lp_1425, lp_1424, lp_2151, lp_2153, lp_2154, lp_1112, lp_1089, lp_1090, lp_3418, lp_0537, lp_1245, lp_1101, lp_2349, lp_0350, lp_3150